One subsystem of m9-EX_glcn_e:7.44Context_Model (extrevaro/e-merlin), a genome-scale metabolic model of Pseudomonas putida KT2440: 147 reactions and 140 genes.
The model file names no subsystems; reactions are grouped by the subsystem or pathway that their identifiers have in BiGG, VMH, KEGG or MetaCyc, so a group may be only a fragment of its pathway.

- Apoprotein + CoA -> Acyl carrier protein + H+ + Adenosine 3',5'-bisphosphate in the cytosol. Acyl-carrier protein synthase (EC 2.7.8.7), encoded by PP_1183.
- 5-amino-1-(5-phospho-D-ribosyl)imidazole + H2O + NAD+ -> 4-Amino-2-methyl-5-phosphomethylpyrimidine + 2 Formate + 3 H+ + NADH in the cytosol. 4-amino-2-methyl-5-phosphomethylpyrimidine synthetase, encoded by PP_4922.
- 4-Amino-2-methyl-5-phosphomethylpyrimidine + ATP C10H12N5O13P3 -> 2-Methyl-4-amino-5-hydroxymethylpyrimidine diphosphate + ADP C10H12N5O10P2 in the cytosol. Phosphomethylpyrimidine kinase (EC 2.7.4.7), encoded by PP_4782.
- 2-Methyl-4-amino-5-hydroxymethylpyrimidine diphosphate + 4-Methyl-5-(2-phosphoethyl)-thiazole + H+ -> Diphosphate + Thiamin monophosphate in the cytosol. Thiamine-phosphate diphosphorylase (EC 2.5.1.3), encoded by PP_4783.
- ATP C10H12N5O13P3 + Thiamin monophosphate -> ADP C10H12N5O10P2 + Thiamine diphosphate in the cytosol. Thiamine-phosphate kinase (EC 2.7.4.16), encoded by PP_0519.
- H2O + Thiamine diphosphate -> H+ + Phosphate + Thiamin monophosphate in the cytosol. Thiamin pyrophosphatase (EC 3.6.1, 3.6.1.-, 3.6.1.15), encoded by PP_5100.
- L-Aspartate + Ubiquinone-8 -> H+ + Iminoaspartate + Ubiquinol-8 in the cytosol. L-aspartate oxidase, encoded by PP_1426.
- Dihydroxyacetone phosphate + Iminoaspartate -> 2 H2O + Phosphate + Quinolinate in the cytosol. Quinolinate synthase (EC 2.5.1.72), encoded by PP_1231.
- 2 H+ + 5-Phospho-alpha-D-ribose 1-diphosphate + Quinolinate -> CO2 + Nicotinate D-ribonucleotide + Diphosphate in the cytosol. Nicotinate-nucleotide diphosphorylase (carboxylating) (EC 2.4.2.19), encoded by PP_0787.
- L-Aspartate + Fumarate -> H+ + Iminoaspartate + Succinate in the cytosol. L-aspartate oxidase (EC 1.5.99), encoded by PP_1426.
- L-Aspartate + O2 -> H+ + Hydrogen peroxide + Iminoaspartate in the cytosol. L-aspartate oxidase (EC 1.4.3.16), encoded by PP_1426.
- ATP C10H12N5O13P3 + Cobinamide + H+ <-> Adenosyl cobinamide + Inorganic triphosphate in the cytosol. Cobinamide adenyltransferase (EC 2.5.1.17), encoded by PP_1672.
- Adenosyl cobinamide + ATP C10H12N5O13P3 -> Adenosyl cobinamide phosphate + ADP C10H12N5O10P2 + H+ in the cytosol. Adenosyl cobinamide kinase (EC 2.7.1.156), encoded by PP_1678.
- Adenosyl cobinamide phosphate + H+ + GTP C10H12N5O14P3 -> Adenosine-GDP-cobinamide + Diphosphate in the cytosol. Adenosyl cobinamide phosphate guanyltransferase (EC 2.7.7.62), encoded by PP_1678.
- Adenosine-GDP-cobinamide + N1-(alpha-D-ribosyl)-5,6-dimethylbenzimidazole -> Adenosylcobalamin + H+ + GMP C10H12N5O8P in the cytosol. Adenosylcobalamin 5'-phosphate synthase (EC 2.7.8.26), encoded by PP_1681.
- ATP C10H12N5O13P3 + Cob(I)alamin + H+ <-> Adenosylcobalamin + Inorganic triphosphate in the cytosol. Cob(I)alamin adenosyltransferase (EC 2.5.1.17), encoded by PP_1672.
- ATP C10H12N5O13P3 + GDP C10H12N5O11P2 -> AMP C10H12N5O7P + H+ + Guanosine 3',5'-bis(diphosphate) in the cytosol. GDP diphosphokinase (EC 2.7.6.5), encoded by PP_1656 or PP_5302.
- H2O + Guanosine 3',5'-bis(diphosphate) -> GDP C10H12N5O11P2 + Diphosphate in the cytosol. Guanosine-3',5'-bis(diphosphate) 3'-diphosphatase (EC 3.1.7.2), encoded by PP_5302.
- H+ + Oxidized glutathione + NADPH <-> 2 Reduced glutathione + NADP+ in the cytosol. Glutathione oxidoreductase (EC 1.8.1.7), encoded by PP_3819.
- Formaldehyde + Reduced glutathione <-> Hydroxymethylglutathione in the cytosol. Formaldehyde glutathione ligase (spontaneous) (EC 4.4.1.22), encoded by PP_s0001.
- Hydroxymethylglutathione + NAD+ <-> S-Formylglutathione + H+ + NADH in the cytosol. Formaldehyde dehydrogenase (EC 1.1.1, 1.1.1.284), encoded by PP_1616.
- S-Formylglutathione + H2O -> Formate + H+ + Reduced glutathione in the cytosol. S-Formylglutathione hydralase (EC 3.1.2.12), encoded by PP_1617.
- Reduced glutathione + H2O -> Cys Gly C5H10N2O3S + L-Glutamate in the periplasm. Glutathione hydralase (periplasmic) (EC 3.4.19, 3.4.19.13), encoded by PP_3535 or PP_4659.
- ATP C10H12N5O13P3 + Gamma-L-Glutamyl-L-cysteine + Glycine -> ADP C10H12N5O10P2 + H+ + Reduced glutathione + Phosphate in the cytosol. Glutathione synthetase (EC 6.3.2.3), encoded by PP_4993.
- GTP C10H12N5O14P3 + H2O -> 2-Amino-4-hydroxy-6-(erythro-1,2,3-trihydroxypropyl)dihydropteridine triphosphate + Formate + H+ in the cytosol. GTP cyclohydrolase I (EC 3.5.4.16), encoded by PP_1823 or PP_2512 or PP_3324.
- 2-Amino-4-hydroxy-6-(erythro-1,2,3-trihydroxypropyl)dihydropteridine triphosphate + H2O -> Acetaldehyde + 6-carboxy-5,6,7,8-tetrahydropterin + H+ + Inorganic triphosphate in the cytosol. 6-carboxy-5,6,7,8-tetrahydropterin synthase (EC 4.1.2.50), encoded by PP_2341.
- 6-carboxy-5,6,7,8-tetrahydropterin + H+ -> 7-deaza-7-carboxyguanine + Ammonium in the cytosol. 7-deaza-7-carboxyguanine synthase (EC 4.3.99.3), encoded by PP_1225.
- ATP C10H12N5O13P3 + 7-deaza-7-carboxyguanine + Ammonium -> ADP C10H12N5O10P2 + H+ + H2O + Phosphate + 7-cyano-7-carbaguanine in the cytosol. 7-cyano-7-carbaguanine synthase (EC 6.3.4.20), encoded by PP_1226.
- 3 H+ + 2 NADPH + 7-cyano-7-carbaguanine -> 2 NADP+ + 7-aminomethyl-7-deazaguanine in the cytosol. 7-cyano-7-deazaguanine reductase (EC 1.7.1.13), encoded by PP_2160.
- 2-Amino-4-hydroxy-6-(erythro-1,2,3-trihydroxypropyl)dihydropteridine triphosphate + H2O -> Dihydroneopterin monophosphate + H+ + Diphosphate in the cytosol. Dihydroneopterin triphosphate pyrophosphatase (EC 3.6.1.67), no gene assigned.
- Dihydroneopterin monophosphate + H2O -> Dihydroneopterin + Phosphate in the cytosol. Dihydroneopterin monophosphate dephosphorylase (EC 3.6.1, 3.6.1.-), no gene assigned.
- Dihydroneopterin <-> Dihydromonapterin in the cytosol. Dihydroneopterin epimerase, encoded by PP_0392.
- Dihydromonapterin + H+ + NADPH -> NADP+ + Tetrahydromonapterin in the cytosol. Dihydromonapterin reductase, encoded by PP_4632.
- GTP C10H12N5O14P3 + 3 H2O -> 2,5-Diamino-6-(ribosylamino)-4-(3H)-pyrimidinone 5'-phosphate + Formate + 2 H+ + Diphosphate in the cytosol. GTP cyclohydrolase II (25drapp) (EC 3.5.4.25), encoded by PP_0516 or PP_0522 or PP_3813.
- 2,5-Diamino-6-(ribosylamino)-4-(3H)-pyrimidinone 5'-phosphate + H+ + H2O -> 5-Amino-6-(5'-phosphoribosylamino)uracil + Ammonium in the cytosol. Diaminohydroxyphosphoribosylaminopryrimidine deaminase (25drapp) (EC 3.5.4.26), encoded by PP_0514.
- 5-Amino-6-(5'-phosphoribosylamino)uracil + H+ + NADPH -> 5-Amino-6-(5'-phosphoribitylamino)uracil + NADP+ in the cytosol. 5-amino-6-(5-phosphoribosylamino)uracil reductase (EC 1.1.1.193), encoded by PP_0514.
- 5-Amino-6-(5'-phosphoribitylamino)uracil + H2O -> 4-(1-D-Ribitylamino)-5-aminouracil + Phosphate in the cytosol. Pyrimidine phosphatase (EC 3.1.3.-, 3.1.3.104), no gene assigned.
- 4-(1-D-Ribitylamino)-5-aminouracil + 3,4-dihydroxy-2-butanone 4-phosphate -> 6,7-Dimethyl-8-(1-D-ribityl)lumazine + 2 H2O + Phosphate in the cytosol. Riboflavin synthase (EC 2.5.1.78, 2.5.1.9), encoded by PP_0515 or PP_2916.
- 2 6,7-Dimethyl-8-(1-D-ribityl)lumazine -> 4-(1-D-Ribitylamino)-5-aminouracil + Riboflavin C17H20N4O6 in the cytosol. Riboflavin synthase (EC 2.5.1.9), encoded by PP_0517.
- ATP C10H12N5O13P3 + Riboflavin C17H20N4O6 -> ADP C10H12N5O10P2 + FMN C17H19N4O9P + H+ in the cytosol. Riboflavin kinase (EC 2.7.1.26), encoded by PP_0602.
- ATP C10H12N5O13P3 + FMN C17H19N4O9P + H+ -> FAD + Diphosphate in the cytosol. FMN adenylyltransferase (EC 2.7.7.2), encoded by PP_0602.
- FMN C17H19N4O9P + H+ + NADH -> Reduced FMN + NAD+ in the cytosol. FMN reductase (EC 1.5.1.-, 1.5.1.36, 1.5.1.39), encoded by PP_2764 or PP_4646.
- ATP C10H12N5O13P3 + GTP C10H12N5O14P3 -> AMP C10H12N5O7P + Guanosine 3'-diphosphate 5'-triphosphate + H+ in the cytosol. GTP diphosphokinase (EC 2.7.6.5), encoded by PP_1656.
- Guanosine 3'-diphosphate 5'-triphosphate + H2O -> GTP C10H12N5O14P3 + Diphosphate in the cytosol. Guanosine 3'-diphosphate 5'-triphosphate 3'-diphosphatase (EC 3.1.7.2), encoded by PP_5302.
- 4-Amino-5-hydroxymethyl-2-methylpyrimidine + ATP C10H12N5O13P3 -> 4-Amino-2-methyl-5-phosphomethylpyrimidine + ADP C10H12N5O10P2 + H+ in the cytosol. Hydroxymethylpyrimidine kinase (ATP) (EC 2.7.1.49), encoded by PP_4782.
- 4 H+ + IscU with bound [4Fe-4S] cluster -> [4Fe-4S] iron-sulfur cluster + IscU scaffold protein in the cytosol. ISC [4Fe-4S] Transfer, encoded by PP_0843 and PP_0844.
- [4Fe-4S] iron-sulfur cluster + 2 S-Adenosyl-L-methionine + H+ + NAD+ + Octanoate (protein bound) -> [2Fe-2S] iron-sulfur cluster + 2 5'-Deoxyadenosine + 2 Fe2+ + Lipoate (protein bound) + 2 L-Methionine + NADH in the cytosol. Lipoate synthase, encoded by PP_4800.
- [2Fe-2S] iron-sulfur cluster + S-Adenosyl-L-methionine + Dethiobiotin -> [2Fe-1S] desulfurated iron-sulfur cluster + Biotin + 5'-Deoxyadenosine + H+ + L-Methionine in the cytosol. Biotin synthase, encoded by PP_0362.
- [2Fe-1S] desulfurated iron-sulfur cluster + IscS with bound sulfur + IscU scaffold protein -> 4 H+ + IscS sulfur acceptor protein + IscU with bound [2Fe-2S] cluster in the cytosol. ISC [2Fe-2S] regeneration, encoded by (PP_0842 and PP_0843) or (PP_0843 and PP_2435).
- L-Cysteine + IscS sulfur acceptor protein -> L-Alanine + IscS with bound sulfur in the cytosol. ISC Cysteine desulfuration, encoded by PP_0842 or PP_2435.
- L-Alanine + Pimeloyl-[acyl-carrier protein] -> 8-Amino-7-oxononanoate + Acyl carrier protein + CO2 in the cytosol. 8-amino-7-oxononanoate synthase (EC 2.3.1.47), encoded by PP_0363.
- 8-Amino-7-oxononanoate + S-Adenosyl-L-methionine <-> S-Adenosyl-4-methylthio-2-oxobutanoate + 7,8-Diaminononanoate in the cytosol. Adenosylmethionine-8-amino-7-oxononanoate transaminase (EC 2.6.1.62), encoded by PP_4984.
- ATP C10H12N5O13P3 + CO2 + 7,8-Diaminononanoate -> ADP C10H12N5O10P2 + Dethiobiotin + 3 H+ + Phosphate in the cytosol. Dethiobiotin synthase (EC 6.3.3.3), encoded by PP_0366.
- IscS with bound sulfur + MoaD Protein with bound AMP + NADH -> AMP C10H12N5O7P + IscS sulfur acceptor protein + MoaD Protein with thiocarboxylate + NAD+ in the cytosol. MoaD sulfuration (nadh, assumed), encoded by (PP_0842 and PP_1293) or (PP_1293 and PP_2435).
- Cyclic pyranopterin monophosphate + Copper + 2 MoaD Protein with thiocarboxylate -> 5 H+ + 2 MoaD Protein with carboxylate + Molybdopterin in the cytosol. Molybdopterin synthase, encoded by PP_1293 and PP_1294.
- ATP C10H12N5O13P3 + H+ + MoaD Protein with carboxylate -> MoaD Protein with bound AMP + Diphosphate in the cytosol. Molybdopterin synthase sulfurylase, encoded by PP_0735.
- ATP C10H12N5O13P3 + H+ + Molybdopterin -> Adenylated molybdopterin + Diphosphate in the cytosol. Molybdopterin adenylyltransferase (EC 2.7.7.75), encoded by PP_2122 or PP_4600.
- 2 H+ + Molybdate + Adenylated molybdopterin -> AMP C10H12N5O7P + Copper + H2O + Molybdenum cofactor in the cytosol. Molybdenum cofactor synthase, encoded by PP_2123.
- H+ + GTP C10H12N5O14P3 + Molybdenum cofactor -> Molybdopterin guanine dinucleotide + Diphosphate in the cytosol. Molybdopterin guanine dinucleotide synthase, encoded by PP_3457.
- Molybdenum cofactor + Adenylated molybdopterin -> AMP C10H12N5O7P + Bis-molybdenum cofactor + Copper in the cytosol. Bis-molybdenum cofactor synthase, encoded by PP_2123.
- Bis-molybdenum cofactor + H+ + GTP C10H12N5O14P3 -> Bis-molybdopterin mono-guanine dinucleotide + Diphosphate in the cytosol. Bis-molybdopterin guanine dinucleotide synthase (single GDP), encoded by PP_3457.
- Bis-molybdopterin mono-guanine dinucleotide + H+ + GTP C10H12N5O14P3 -> Bis-molybdopterin guanine dinucleotide + Diphosphate in the cytosol. Bis-molybdopterin guanine dinucleotide synthase, encoded by PP_3457.
- 2 H+ + Adenylated molybdopterin + Tungstate -> AMP C10H12N5O7P + Copper + H2O + Tungsten binding cofactor in the cytosol. Tungsten pterin cofactor synthase, encoded by PP_2123.
- Adenylated molybdopterin + Tungsten binding cofactor -> AMP C10H12N5O7P + Tungsten bispterin cofactor + Copper in the cytosol. Tungsten bispterin cofactor synthase, encoded by PP_2123.
- Tungsten bispterin cofactor + H+ + GTP C10H12N5O14P3 -> Tungsten bispterin cofactor mono-guanine dinucleotide + Diphosphate in the cytosol. Tungsten bispterin guanine dinucleotide synthase (single GDP), encoded by PP_3457.
- Tungsten bispterin cofactor mono-guanine dinucleotide + H+ + GTP C10H12N5O14P3 -> Tungsten bispterin cofactor guanine dinucleotide + Diphosphate in the cytosol. Tungsten bispterin guanine dinucleotide synthase, encoded by PP_3457.
- 4 H+ + IscU with bound [2Fe-2S] cluster -> [2Fe-2S] iron-sulfur cluster + IscU scaffold protein in the cytosol. ISC [2Fe-2S] Transfer, encoded by PP_0843 and PP_0844.
- 5'-Deoxyadenosine + H2O -> 5'-deoxyribose + Adenine in the cytosol. 5'-deoxyadenosine nuclosidase, no gene assigned.
- Fe2+ + Protoporphyrin -> 2 H+ + Protoheme C34H30FeN4O4 in the cytosol. Ferrochelatase (EC 4.99.1.1), encoded by PP_0744.
- Farnesyl diphosphate + H2O + Protoheme C34H30FeN4O4 -> Heme O C49H56FeN4O5 + Diphosphate in the cytosol. Heme O synthase (EC 2.5.1.-), encoded by PP_0110 or PP_0816.
- Fe2+ + Sirohydrochlorin -> 3 H+ + Siroheme C42H36FeN4O16 in the cytosol. Sirohydrochlorin ferrochelatase (EC 4.99.1.4), encoded by PP_3999.
- H+ + Octanoyl-ACP (n-C8:0ACP) -> Acyl carrier protein + Octanoate (protein bound) in the cytosol. Lipoyl(octanoyl) transferase, encoded by PP_4801.
- S-Adenosyl-L-methionine + Malonyl CoA C24H33N7O19P3S -> S-Adenosyl-L-homocysteine + Malonyl-CoA methyl ester in the cytosol. Malonyl-CoA methyltransferase, encoded by PP_0365.
- H+ + Malonyl-CoA methyl ester + Malonyl-[acyl-carrier protein] -> CO2 + CoA + 3-Oxo-glutaryl-[acyl-carrier protein] methyl ester in the cytosol. 3-Oxo-glutaryl-[ACP] methyl ester synthase, encoded by PP_4379 or PP_4545.
- H+ + NADPH + 3-Oxo-glutaryl-[acyl-carrier protein] methyl ester -> 3-Hydroxyglutaryl-[acyl-carrier protein] methyl ester + NADP+ in the cytosol. 3-Oxo-glutaryl-[ACP] methyl ester reductase, encoded by PP_1914.
- 3-Hydroxyglutaryl-[acyl-carrier protein] methyl ester -> Enoylglutaryl-[acyl-carrier protein] methyl ester + H2O in the cytosol. 3-Oxo-glutaryl-[ACP] methyl ester dehydratase (EC 4.2.1.59), encoded by PP_1602.
- Enoylglutaryl-[acyl-carrier protein] methyl ester + H+ + NADPH -> Glutaryl-[acyl-carrier protein] methyl ester + NADP+ in the cytosol. Enoylglutaryl-[ACP] methyl ester reductase (EC 1.3.1.10), no gene assigned.
- H+ + Glutaryl-[acyl-carrier protein] methyl ester + Malonyl-[acyl-carrier protein] -> Acyl carrier protein + CO2 + 3-Oxo-pimeloyl-[acyl-carrier protein] methyl ester in the cytosol. 3-Oxo-pimeloyl-[ACP] methyl ester synthase, encoded by PP_4175.
- H+ + NADPH + 3-Oxo-pimeloyl-[acyl-carrier protein] methyl ester -> 3-Hydroxypimeloyl-[acyl-carrier protein] methyl ester + NADP+ in the cytosol. 3-Oxo-pimeloyl-[ACP] methyl ester reductase, encoded by PP_1914.
- 3-Hydroxypimeloyl-[acyl-carrier protein] methyl ester -> Enoylpimeloyl-[acyl-carrier protein] methyl ester + H2O in the cytosol. 3-Oxo-pimeloyl-[ACP] methyl ester dehydratase (EC 4.2.1.59), encoded by PP_1602.
- Enoylpimeloyl-[acyl-carrier protein] methyl ester + H+ + NADPH -> NADP+ + Pimeloyl-[acyl-carrier protein] methyl ester in the cytosol. Enoylpimeloyl-[ACP] methyl ester reductase (EC 1.3.1.10), no gene assigned.
- H2O + Pimeloyl-[acyl-carrier protein] methyl ester -> Methanol + Pimeloyl-[acyl-carrier protein] in the cytosol. Pimeloyl-[ACP] methyl ester esterase (EC 3.1.1.85), encoded by PP_0364.
- 2-C-methyl-D-erythritol 2,4-cyclodiphosphate + 2 Flavodoxin reduced + H+ -> 2 Flavodoxin semi oxidized + 1-hydroxy-2-methyl-2-(E)-butenyl 4-diphosphate + H2O in the cytosol. 2C-methyl-D-erythritol 2,4 cyclodiphosphate dehydratase, encoded by PP_0853 and PP_1625.
- H+ + 1-hydroxy-2-methyl-2-(E)-butenyl 4-diphosphate + NADH -> Dimethylallyl diphosphate + H2O + NAD+ in the cytosol. 1-hydroxy-2-methyl-2-(E)-butenyl 4-diphosphate reductase (dmpp) (EC 1.17.1.2), encoded by PP_0606.
- Dimethylallyl diphosphate + Isopentenyl diphosphate -> Geranyl diphosphate + Diphosphate in the cytosol. Dimethylallyltranstransferase (EC 2.5.1.1), encoded by PP_0528.
- Isopentenyl diphosphate + Geranyl diphosphate -> Farnesyl diphosphate + Diphosphate in the cytosol. Geranyltranstransferase (EC 2.5.1.10), encoded by PP_0528.
- Farnesyl diphosphate + 5 Isopentenyl diphosphate -> All-trans-Octaprenyl diphosphate + 5 Diphosphate in the cytosol. Octaprenyl pyrophosphate synthase (EC 2.5.1.90), encoded by PP_0687.
- 4-Hydroxybenzoate + All-trans-Octaprenyl diphosphate -> 3-Octaprenyl-4-hydroxybenzoate + Diphosphate in the cytosol. Hydroxybenzoate octaprenyltransferase (EC 2.5.1.39), encoded by PP_5318.
- 3-Octaprenyl-4-hydroxybenzoate + H+ -> 2-Octaprenylphenol + CO2 in the cytosol. Octaprenyl-hydroxybenzoate decarboxylase (EC 4.1.1.98), encoded by PP_0548 or PP_5213.
- 2-Octaprenylphenol + 0.5 O2 -> 2-Octaprenyl-6-hydroxyphenol in the cytosol. 2-Octaprenylphenol hydroxylase, encoded by PP_5013.
- 2-Octaprenyl-6-hydroxyphenol + S-Adenosyl-L-methionine -> 2-Octaprenyl-6-methoxyphenol + S-Adenosyl-L-homocysteine + H+ in the cytosol. 2-octaprenyl-6-hydroxyphenol methylase (EC 2.1.1.222), encoded by PP_1765.
- 2-Octaprenyl-6-methoxyphenol + 0.5 O2 -> 2-Octaprenyl-6-methoxy-1,4-benzoquinol in the cytosol. 2-octaprenyl-6-methoxyphenol hydroxylase, encoded by PP_5199.
- 2-Octaprenyl-6-methoxy-1,4-benzoquinol + S-Adenosyl-L-methionine -> 2-Octaprenyl-3-methyl-6-methoxy- 1,4-benzoquinol + S-Adenosyl-L-homocysteine + H+ in the cytosol. 2-Octaprenyl-6-methoxy-benzoquinol methylase (EC 2.1.1.201), encoded by PP_5011.
- 2-Octaprenyl-3-methyl-6-methoxy- 1,4-benzoquinol + 0.5 O2 -> 2-Octaprenyl-3-methyl-5-hydroxy-6-methoxy-1,4-benzoquinol in the cytosol. 2-Octaprenyl-3-methyl-6-methoxy-1,4-benzoquinol hydroxylase, encoded by PP_0427 or PP_5197.
- 2-Octaprenyl-3-methyl-5-hydroxy-6-methoxy-1,4-benzoquinol + S-Adenosyl-L-methionine -> S-Adenosyl-L-homocysteine + H+ + Ubiquinol-8 in the cytosol. 3-Dimethylubiquinonol 3-methyltransferase (EC 2.1.1.64), encoded by PP_1765.
- Farnesyl diphosphate + 8 Isopentenyl diphosphate -> 8 Diphosphate + Undecaprenyl diphosphate in the cytosol. Undecaprenyl diphosphate synthase (EC 2.5.1, 2.5.1.31, 2.5.1.), encoded by PP_1595.
- H+ + 1-hydroxy-2-methyl-2-(E)-butenyl 4-diphosphate + NADH -> Isopentenyl diphosphate + H2O + NAD+ in the cytosol. 1-hydroxy-2-methyl-2-(E)-butenyl 4-diphosphate reductase (ipdp) (EC 1.17.1.2), encoded by PP_0606.
- 3-Methyl-2-oxobutanoate + H2O + 5,10-Methylenetetrahydrofolate -> 2-Dehydropantoate + 5,6,7,8-Tetrahydrofolate in the cytosol. 3-methyl-2-oxobutanoate hydroxymethyltransferase (EC 2.1.2.11), encoded by PP_4699.
- 2-Dehydropantoate + H+ + NADPH -> NADP+ + (R)-Pantoate in the cytosol. 2-dehydropantoate 2-reductase (EC 1.1.1.169), encoded by PP_1351 or PP_2325 or PP_2998.
- ATP C10H12N5O13P3 + Beta-Alanine + (R)-Pantoate -> AMP C10H12N5O7P + H+ + (R)-Pantothenate + Diphosphate in the cytosol. Pantothenate synthase (EC 6.3.2.1), encoded by PP_4700.
- ATP C10H12N5O13P3 + (R)-Pantothenate -> D-4'-Phosphopantothenate + ADP C10H12N5O10P2 + H+ in the cytosol. Pantothenate kinase (EC 2.7.1.33), encoded by PP_0438.
- D-4'-Phosphopantothenate + L-Cysteine + CTP C9H12N3O14P3 -> N-((R)-4-Phosphopantothenoyl)-L-cysteine + CMP C9H12N3O8P + H+ + Diphosphate in the cytosol. Phosphopantothenate-cysteine ligase (EC 6.3.2.5), encoded by PP_5285.
- N-((R)-4-Phosphopantothenoyl)-L-cysteine + H+ -> CO2 + Pantetheine 4'-phosphate in the cytosol. Phosphopantothenoylcysteine decarboxylase (EC 4.1.1.36), encoded by PP_5285.
- ATP C10H12N5O13P3 + H+ + Pantetheine 4'-phosphate -> Dephospho-CoA + Diphosphate in the cytosol. Pantetheine-phosphate adenylyltransferase (EC 2.7.7.3), encoded by PP_5123.
- ATP C10H12N5O13P3 + Dephospho-CoA -> ADP C10H12N5O10P2 + CoA + H+ in the cytosol. Dephospho-CoA kinase (EC 2.7.1.24), encoded by PP_0631.
- 7,8-Dihydrofolate + H+ + NADPH <-> NADP+ + 5,6,7,8-Tetrahydrofolate in the cytosol. Dihydrofolate reductase (EC 1.5.1.3), encoded by PP_5132.
- H2O + NAD+ -> AMP C10H12N5O7P + 2 H+ + NMN C11H14N2O8P in the cytosol. NAD diphosphatase (EC 3.6.1.22, 3.6.1.9), encoded by PP_4029.
- ATP C10H12N5O13P3 + H+ + NMN C11H14N2O8P -> NAD+ + Diphosphate in the cytosol. Nicotinamide-nucleotide adenylyltransferase (EC 2.7.7.1, 2.7.7.18), encoded by PP_4810.
- H2O + NMN C11H14N2O8P -> Nicotinate D-ribonucleotide + Ammonium in the cytosol. Nicotinamide-nucleotide amidase (EC 3.5.1.42), encoded by PP_1628.
- H2O + NMN C11H14N2O8P -> H+ + Nicotinamide + Alpha-D-Ribose 5-phosphate in the cytosol. NMN nucleosidase (EC 3.2.2.14), encoded by PP_2460.
- ATP C10H12N5O13P3 + NAD+ -> ADP C10H12N5O10P2 + H+ + NADP+ in the cytosol. NAD kinase (EC 2.7.1.23), encoded by PP_2012.
- ATP C10H12N5O13P3 + Deamino-NAD+ + Ammonium -> AMP C10H12N5O7P + H+ + NAD+ + Diphosphate in the cytosol. NAD synthase (nh3) (EC 6.3.1.5, 6.3.5.1), encoded by PP_4869.
- ATP C10H12N5O13P3 + Pyridoxamine -> ADP C10H12N5O10P2 + H+ + Pyridoxamine 5'-phosphate in the cytosol. Pyridoxamine kinase (EC 2.7.1.35), encoded by PP_5357.
- H2O + O2 + Pyridoxamine 5'-phosphate -> Hydrogen peroxide + Ammonium + Pyridoxal 5'-phosphate in the cytosol. Pyridoxamine 5'-phosphate oxidase (EC 1.4.3.5), encoded by PP_1129.
- ATP C10H12N5O13P3 + Pyridoxal -> ADP C10H12N5O10P2 + H+ + Pyridoxal 5'-phosphate in the cytosol. Pyridoxal kinase (EC 2.7.1.35), encoded by PP_5357.
- ATP C10H12N5O13P3 + Pyridoxine -> ADP C10H12N5O10P2 + H+ + Pyridoxine 5'-phosphate in the cytosol. Pyridoxine kinase (EC 2.7.1.35), encoded by PP_5357.
- O2 + Pyridoxine 5'-phosphate -> Hydrogen peroxide + Pyridoxal 5'-phosphate in the cytosol. Pyridoxine 5'-phosphate oxidase (EC 1.4.3.5), encoded by PP_1129.
- L-Cysteine + SufSE sulfur acceptor complex -> L-Alanine + SufSE with bound sulfur in the cytosol. SUF Cysteine desulfuration, encoded by PP_1528 and PP_1529.
- Chorismate + L-Glutamine -> 4-amino-4-deoxychorismate + L-Glutamate in the cytosol. 4-amino-4-deoxychorismate synthase (EC 2.6.1.85), encoded by PP_2329.
- 4-amino-4-deoxychorismate -> 4-Aminobenzoate + H+ + Pyruvate in the cytosol. 4-aminobenzoate synthase (EC 4.1.3.38), encoded by PP_1917.
- Glyceraldehyde 3-phosphate + H+ + Pyruvate -> CO2 + 1-deoxy-D-xylulose 5-phosphate in the cytosol. 1-deoxy-D-xylulose 5-phosphate synthase (EC 2.2.1.7), encoded by PP_0527.
- 1-deoxy-D-xylulose 5-phosphate + NAD+ + O-Phospho-4-hydroxy-L-threonine -> CO2 + H+ + 2 H2O + NADH + Pyridoxine 5'-phosphate + Phosphate in the cytosol. Pyridoxine 5'-phosphate synthase, encoded by PP_0402 and PP_1436.
- ATP C10H12N5O13P3 + L-Cysteine + 1-deoxy-D-xylulose 5-phosphate + L-Tyrosine -> 4-Hydroxy-benzyl alcohol + 4-Methyl-5-(2-phosphoethyl)-thiazole + L-Alanine + AMP C10H12N5O7P + CO2 + H+ + H2O + Diphosphate in the cytosol. Thiazole phosphate synthesis, encoded by (PP_0842 and PP_5045 and PP_5104 and PP_5105) or (PP_2435 and PP_5045 and PP_5104 and PP_5105).
- 1-deoxy-D-xylulose 5-phosphate + H+ + NADPH -> 2-C-methyl-D-erythritol 4-phosphate + NADP+ in the cytosol. 1-deoxy-D-xylulose reductoisomerase (EC 1.1.1.267), encoded by PP_1597.
- 2-C-methyl-D-erythritol 4-phosphate + CTP C9H12N3O14P3 + H+ -> 4-(cytidine 5'-diphospho)-2-C-methyl-D-erythritol + Diphosphate in the cytosol. 2-C-methyl-D-erythritol 4-phosphate cytidylyltransferase (EC 2.7.7.60), encoded by PP_1614.
- 4-(cytidine 5'-diphospho)-2-C-methyl-D-erythritol + ATP C10H12N5O13P3 -> 2-phospho-4-(cytidine 5'-diphospho)-2-C-methyl-D-erythritol + ADP C10H12N5O10P2 + H+ in the cytosol. 4-(cytidine 5'-diphospho)-2-C-methyl-D-erythritol kinase (EC 2.7.1.148), encoded by PP_0723.
- ATP C10H12N5O13P3 + Dihydropteroate + L-Glutamate -> ADP C10H12N5O10P2 + 7,8-Dihydrofolate + H+ + Phosphate in the cytosol. Dihydrofolate synthase (EC 6.3.2.12, 6.3.2.17), encoded by PP_1997.
- ATP C10H12N5O13P3 + L-Glutamate + TRNA (Glu) -> AMP C10H12N5O7P + L-Glutamyl-tRNA(Glu) + Diphosphate in the cytosol. Glutamyl-tRNA synthetase (EC 6.1.1, 6.1.1.17, 6.1.1.24), encoded by PP_1977.
- L-Glutamyl-tRNA(Glu) + H+ + NADPH -> L-Glutamate 1-semialdehyde + NADP+ + TRNA (Glu) in the cytosol. Glutamyl-tRNA reductase (EC 1.2.1.70), encoded by PP_0732.
- L-Glutamate 1-semialdehyde <-> 5-Amino-4-oxopentanoate in the cytosol. Glutamate-1-semialdehyde aminotransferase (EC 5.4.3.8), encoded by PP_4784.
- 2 5-Amino-4-oxopentanoate -> H+ + 2 H2O + Porphobilinogen in the cytosol. Porphobilinogen synthase (EC 4.2.1.24), encoded by PP_2913 or PP_3322.
- H2O + 4 Porphobilinogen -> Hydroxymethylbilane + 4 Ammonium in the cytosol. Hydroxymethylbilane synthase (EC 2.5.1.61, 4.3.1.8), encoded by PP_0186.
- Hydroxymethylbilane -> H2O + Uroporphyrinogen III in the cytosol. Uroporphyrinogen-III synthase (EC 4.2.1.75), encoded by PP_0187.
- 2 S-Adenosyl-L-methionine + Uroporphyrinogen III -> 2 S-Adenosyl-L-homocysteine + Dihydrosirohydrochlorin + H+ in the cytosol. Uroporphyrinogen methyltransferase (EC 2.1.1.107), encoded by PP_0188 or PP_2090 or PP_3999.
- Dihydrosirohydrochlorin + NAD+ -> H+ + NADH + Sirohydrochlorin in the cytosol. Sirohydrochlorin dehydrogenase (NAD) (EC 1.3.1.76), encoded by PP_3999.
- 4 H+ + Uroporphyrinogen III -> 4 CO2 + Coproporphyrinogen III in the cytosol. Uroporphyrinogen decarboxylase (uroporphyrinogen III) (EC 4.1.1.37), encoded by PP_5074.
- 2 S-Adenosyl-L-methionine + Coproporphyrinogen III -> 2 CO2 + 2 5'-Deoxyadenosine + 2 L-Methionine + Protoporphyrinogen IX in the cytosol. Oxygen Independent coproporphyrinogen-III oxidase (EC 1.3.98.3, 1.3.99.22), encoded by PP_4264.
- 1.5 O2 + Protoporphyrinogen IX -> 3 H2O + Protoporphyrin in the cytosol. Protoporphyrinogen oxidase (aerobic) (EC 1.3.3.4), encoded by PP_0189.
- Coproporphyrinogen III + 2 H+ + O2 -> 2 CO2 + 2 H2O + Protoporphyrinogen IX in the cytosol. Coproporphyrinogen oxidase (O2 required) (EC 1.3.3.3), encoded by PP_0073.
- L-Glutamate + 2-Oxo-3-hydroxy-4-phosphobutanoate <-> 2-Oxoglutarate + O-Phospho-4-hydroxy-L-threonine in the cytosol. O-Phospho-4-hydroxy-L-threonine:2-oxoglutarate aminotransferase (EC 2.6.1.52), encoded by PP_1768.
- H2O + O-Phospho-4-hydroxy-L-threonine -> 4-Hydroxy-L-threonine + Phosphate in the cytosol. 4-Hydroxy-L-threonine synthase (EC 4.2.3, 4.2.3.1), encoded by PP_0662 or PP_1471.
- Adenosyl cobyrinate diamide + 4 ATP C10H12N5O13P3 + 4 L-Glutamine + 4 H2O -> Adenosyl-cobyric acid + 4 ADP C10H12N5O10P2 + 4 L-Glutamate + 4 H+ + 4 Phosphate in the cytosol. Adenosylcobyric acid synthase (glutamine-hydrolysing) (EC 6.3.5.10), encoded by PP_1677.
- Chorismate -> 4-Hydroxybenzoate + Pyruvate in the cytosol. Chorismate pyruvate lyase (EC 4.1.3.40), encoded by PP_5317.
- GTP C10H12N5O14P3 + H2O -> Cyclic pyranopterin monophosphate + Diphosphate in the cytosol. Cyclic pyranopterin monophosphate synthase (EC 4.1.99.18), encoded by (PP_1292 and PP_1969) or (PP_1292 and PP_2482) or (PP_1292 and PP_4597).
- D-Ribulose 5-phosphate -> 3,4-dihydroxy-2-butanone 4-phosphate + Formate + H+ in the cytosol. 3,4-Dihydroxy-2-butanone-4-phosphate synthase (EC 4.1.99.12), encoded by PP_0516 or PP_0530 or PP_3813.
- D-Erythrose 4-phosphate + H2O + NAD+ <-> 4-Phospho-D-erythronate + 2 H+ + NADH in the cytosol. Erythrose 4-phosphate dehydrogenase (EC 1.2.1.72), encoded by PP_4964.
- 4-Phospho-D-erythronate + NAD+ <-> H+ + NADH + 2-Oxo-3-hydroxy-4-phosphobutanoate in the cytosol. Erythronate 4-phosphate (4per) dehydrogenase (EC 1.1.1.290), encoded by PP_2117.

Genes: PP_1183, PP_4984, PP_4922, PP_0363, PP_0514, PP_1426, PP_1672, PP_1226, PP_2160, PP_1225, PP_0723, PP_4264, PP_5132, PP_1997, PP_4632, PP_0392, PP_0528, PP_0606, PP_1765, PP_1616, PP_s0001, PP_0744, PP_0602, PP_2764, PP_4646, PP_4784, PP_1656, PP_5302, PP_0732, PP_1977, PP_3819, PP_3535, PP_4659, PP_4993, PP_1823, PP_2512, PP_3324, PP_0516, PP_0522, PP_3813, PP_5318, PP_0110, PP_0816, PP_0186, PP_4782, PP_0842, PP_0843, PP_2435, PP_0844, PP_4801, PP_4800, PP_0365, PP_0853, PP_1625, PP_1614, PP_1293, PP_2123, PP_3457, PP_4699, PP_2122, PP_4600, PP_1294, PP_0735, PP_4029, PP_2012, PP_4869, PP_4810, PP_1628, PP_2460, PP_0787, PP_0687, PP_1602, PP_1914, PP_4379, PP_4545, PP_1768, PP_4700, PP_5011, PP_0427, PP_5197, PP_5199, PP_0548, PP_5213, PP_5013, PP_4175, PP_1129, PP_0402, PP_1436, PP_2117, PP_0364, PP_0438, PP_2913, PP_3322, PP_5285, PP_0189, PP_5123, PP_5357, PP_1231, PP_0515, PP_2916, PP_0517, PP_1528, PP_1529, PP_1617, PP_3999, PP_5100, PP_5045, PP_5104, PP_5105, PP_0519, PP_4783, PP_1595, PP_0188, PP_2090, PP_0187, PP_5074, PP_1678, PP_1917, PP_2329, PP_1677, PP_1681, PP_0362, PP_5317, PP_2341, PP_1292, PP_1969, PP_2482, PP_4597, PP_0073, PP_0530, PP_0366, PP_0631, PP_1351, PP_2325, PP_2998, PP_1597, PP_0527, PP_4964, PP_0662, PP_1471

Subsystem: Cofactor and Prosthetic Group Biosynthesis